Drug metabolism - cytochrome P450 in Lactiplantibacillus plantarum
Subsystem of Lactobacillus plantarum strain RI-506 (Tjmoutinho/Lactobacillus), a genome-scale metabolic model of Lactiplantibacillus plantarum. It holds 3 reactions and 5 genes.
The model file names no subsystems; reactions are grouped by the subsystem or pathway that their identifiers have in BiGG, VMH, KEGG or MetaCyc, so a group may be only a fragment of its pathway.

1. 4-hydroxy-5-phenyltetrahydro-1,3-oxazin-2-one:NAD+ oxidoreductase, EC 1.1.1.1
   NAD + 4-Hydroxy-5-phenyltetrahydro-1,3-oxazin-2-one ⇌ NADH + H+ + 5-Phenyl-1,3-oxazinane-2,4-dione  (cytosol)
   Genes: 1590_._370_._peg_._1260 or 1590_._370_._peg_._1710 or 1590_._370_._peg_._2333 or 1590_._370_._peg_._355 or 1590_._370_._peg_._777

2. alcophosphamide:NAD+ oxidoreductase, EC 1.1.1.1
   NADH + H+ + Aldophosphamide ⇌ NAD + Alcophosphamide  (cytosol)
   Genes: 1590_._370_._peg_._1260 or 1590_._370_._peg_._1710 or 1590_._370_._peg_._2333 or 1590_._370_._peg_._355 or 1590_._370_._peg_._777

3. 2-phenyl-1,3-propanediol monocarbamate:NAD+ oxidoreductase, EC 1.1.1.1
   NAD + 2-Phenyl-1,3-propanediol monocarbamate ⇌ NADH + H+ + 3-Carbamoyl-2-phenylpropionaldehyde  (cytosol)
   Genes: 1590_._370_._peg_._1260 or 1590_._370_._peg_._1710 or 1590_._370_._peg_._2333 or 1590_._370_._peg_._355 or 1590_._370_._peg_._777